model_spneumoniaeR6 (BioSystemsUM/biomeneco): 2-Oxocarboxylic acid metabolism
Organism: an organism or community that the file does not name
17 reactions and 12 genes.

- (2R,3S)-3-Isopropylmalate + NAD+ -> NADH + (2S)-2-Isopropyl-3-oxosuccinate + H+ in the cytoplasmic. (2R,3S)-3-Isopropylmalate+NAD+=>(2S)-2-Isopropyl-3-oxosuccinate+NADH+H+ (EC 1.1.1.85), encoded by leuB. KEGG R04426.
- (2S)-2-Isopropyl-3-oxosuccinate -> 4-Methyl-2-oxopentanoate + CO2 in the cytoplasmic. (2S)-2-Isopropyl-3-oxosuccinate=>4-Methyl-2-oxopentanoate+CO2 (EC 1.1.1.85), encoded by leuB or spr1140. KEGG R01652.
- 4-Methyl-2-oxopentanoate + L-Glutamate -> 2-Oxoglutarate + L-Leucine in the cytoplasmic. 4-Methyl-2-oxopentanoate+L-Glutamate=>L-Leucine+2-Oxoglutarate (EC 2.6.1.42, 2.6.1.6), encoded by ilvE. KEGG R01090.
- 2-Oxoglutarate + L-Phenylalanine <-> Phenylpyruvate + L-Glutamate in the cytoplasmic. L-Phenylalanine+2-Oxoglutarate<=>Phenylpyruvate+L-Glutamate (EC 2.6.1.1, 2.6.1.5, 2.6.1.57, 2.6.1.9), encoded by aspC or spr1404 or aspB. KEGG R00694.
- (S)-3-Methyl-2-oxopentanoic acid + L-Glutamate -> 2-Oxoglutarate + L-Isoleucine in the cytoplasmic. (S)-3-Methyl-2-oxopentanoicacid+L-Glutamate=>L-Isoleucine+2-Oxoglutarate (EC 2.6.1.42), encoded by ilvE. KEGG R02199.
- Oxaloacetate + L-Glutamate -> 2-Oxoglutarate + L-Aspartate in the cytoplasmic. Oxaloacetate+L-Glutamate=>L-Aspartate+2-Oxoglutarate (EC 2.6.1.1), encoded by spr1404 or aspC or aspB. KEGG R00355.
- L-Aspartate + ATP -> 4-Phospho-L-aspartate + ADP in the cytoplasmic. ATP+L-Aspartate=>ADP+4-Phospho-L-aspartate (EC 2.7.2.4), encoded by lysC. KEGG R00480.
- H+ + 4-Phospho-L-aspartate + NADPH -> NADP+ + L-Aspartate 4-semialdehyde + Orthophosphate in the cytoplasmic. 4-Phospho-L-aspartate+NADPH+H+=>L-Aspartate4-semialdehyde+Orthophosphate+NADP+ (EC 1.2.1.11), encoded by asd. KEGG R02291.
- 3-Methyl-2-oxobutanoic acid + L-Glutamate -> L-Valine + 2-Oxoglutarate in the cytoplasmic. 3-Methyl-2-oxobutanoicacid+L-Glutamate=>L-Valine+2-Oxoglutarate (EC 2.6.1.42, 2.6.1.6), encoded by ilvE. KEGG R01214.
- NADP+ + (R)-2,3-Dihydroxy-3-methylpentanoate <-> H+ + NADPH + (R)-3-Hydroxy-3-methyl-2-oxopentanoate in the cytoplasmic. (R)-2,3-Dihydroxy-3-methylpentanoate+NADP+<=>(R)-3-Hydroxy-3-methyl-2-oxopentanoate+NADPH+H+ (EC 1.1.1.86), encoded by ilvC. KEGG R05068.
- (S)-2-Aceto-2-hydroxybutanoate <-> (R)-3-Hydroxy-3-methyl-2-oxopentanoate in the cytoplasmic. (S)-2-Aceto-2-hydroxybutanoate<=>(R)-3-Hydroxy-3-methyl-2-oxopentanoate (EC 1.1.1.86, 5.4.99.3), encoded by ilvC. KEGG R05069.
- (R)-2,3-Dihydroxy-3-methylpentanoate -> H2O + (S)-3-Methyl-2-oxopentanoic acid in the cytoplasmic. (R)-2,3-Dihydroxy-3-methylpentanoate=>(S)-3-Methyl-2-oxopentanoicacid+H2O (EC 4.2.1.9), encoded by ilvD. KEGG R05070.
- Pyruvate + 2-Oxobutanoate -> (S)-2-Aceto-2-hydroxybutanoate + CO2 in the cytoplasmic. Pyruvate+2-Oxobutanoate=>(S)-2-Aceto-2-hydroxybutanoate+CO2 (EC 2.2.1.6), encoded by ilvB and ilvH. KEGG R08648.
- 2 Pyruvate -> (S)-2-Acetolactate + CO2 in the cytoplasmic. 2Pyruvate=>(S)-2-Acetolactate+CO2 (EC 2.2.1.6), encoded by ilvB and ilvH. KEGG R00226.
- (S)-2-Acetolactate -> 3-Hydroxy-3-methyl-2-oxobutanoic acid in the cytoplasmic. (S)-2-Acetolactate=>3-Hydroxy-3-methyl-2-oxobutanoicacid (EC 1.1.1.86, 5.4.99.3), encoded by ilvC. KEGG R05071.
- 3-Hydroxy-3-methyl-2-oxobutanoic acid + H+ + NADPH -> NADP+ + (R)-2,3-Dihydroxy-3-methylbutanoate in the cytoplasmic. 3-Hydroxy-3-methyl-2-oxobutanoicacid+NADPH+H+=>(R)-2,3-Dihydroxy-3-methylbutanoate+NADP+ (EC 1.1.1.86), encoded by ilvC. KEGG R04440.
- (R)-2,3-Dihydroxy-3-methylbutanoate -> H2O + 3-Methyl-2-oxobutanoic acid in the cytoplasmic. (R)-2,3-Dihydroxy-3-methylbutanoate=>3-Methyl-2-oxobutanoicacid+H2O (EC 4.2.1.9), encoded by ilvD. KEGG R04441.

Genes: leuB, spr1140, ilvC, lysC, ilvD, asd, ilvE, spr1404, aspC, aspB, ilvB, ilvH